Fatty acid biosynthesis in Helicobacter cinaedi CCUG 18818 = ATCC BAA-847
Subsystem of 1206745.3 (emmamglass/Bacterial_Pathogens_GENRE_Database), a genome-scale metabolic model of Helicobacter cinaedi CCUG 18818 = ATCC BAA-847. It holds 43 reactions and 24 genes.
The model file names no subsystems; reactions are grouped by the subsystem or pathway that their identifiers have in BiGG, VMH, KEGG or MetaCyc, so a group may be only a fragment of its pathway.
Gene identifiers with a prefix, such as hcb:HCBAA847_2329, appear to be sequence matches in KEGG and can belong to other species.

- (R)-3-Hydroxyoctanoyl-[acyl-carrier protein] <-> (2E)-Octenoyl-[acp] + H2O in the cytosol. Fatty-Acid Synthase (EC 2.3.1.85, 2.3.1.86, 4.2.1.58), encoded by hcb:HCBAA847_2329 or hcb:HCBAA847_0012 or hcb:HCBAA847_0013.
- NADPH + H+ + (2E)-Octenoyl-[acp] <-> NADP + Octanoyl-ACP in the cytosol. Enoyl-[Acyl-Carrier-Protein] Reductase (Nadph) (N-C8:0) (EC 1.3.1.10, 1.3.1.39, 2.3.1.85), encoded by hcp:HCN_1899.
- Octanoyl-ACP + Malonyl-acyl-carrierprotein- <-> CO2 + 3-oxodecanoyl-acp + ACP in the cytosol. 3-oxo-decanoyl-[acyl-carrier protein] synthase (EC 2.3.1.179, 2.3.1.180, 2.3.1.41), encoded by hcb:HCBAA847_0456.
- NADP + (R)-3-Hydroxydecanoyl-[acyl-carrier protein] <-> 3-oxodecanoyl-acp + NADPH + H+ in the cytosol. (3R)-3-Hydroxydecanoyl-[acyl-carrier-protein]:NADP+ oxidoreductase (EC 1.1.1.100, 2.3.1.85, 2.3.1.86), encoded by hcb:HCBAA847_1231 or hcb:HCBAA847_1221 or keb:GXN75_11685 or hcb:HCBAA847_0016 or vaf:D1115_14235 or cux:CUP3940_0189 or pswu:SY83_07680 or anm:GFC28_1267 or pmx:PERMA_1399 or hcp:HCN_1136 or hcp:HCN_0435.
- H+ + Malonyl-CoA + ACP <-> Malonyl-acyl-carrierprotein- + CoA in the cytosol. FabD (EC 2.3.1.39, 2.3.1.85, 2.3.1.86), encoded by hcb:HCBAA847_2122.
- Butyryl-ACP + Malonyl-acyl-carrierprotein- <-> CO2 + 3-Oxohexanoyl-[acp] + ACP in the cytosol. 3-oxo-hexanoyl-[acyl-carrier protein] synthase (EC 2.3.1.179, 2.3.1.180, 2.3.1.41), encoded by hcb:HCBAA847_0456.
- NADP + D-3-Hydroxyhexanoyl-[acp] <-> 3-Oxohexanoyl-[acp] + NADPH in the cytosol. 3-Hydroxyhexanoyl-[Acyl-Carrier Protein] Reductase (EC 1.1.1.100, 2.3.1.85, 2.3.1.86), encoded by hcb:HCBAA847_1231 or hcb:HCBAA847_1221 or keb:GXN75_11685 or hcb:HCBAA847_0016 or vaf:D1115_14235 or cux:CUP3940_0189 or pswu:SY83_07680 or anm:GFC28_1267 or pmx:PERMA_1399 or hcp:HCN_1136 or hcp:HCN_0435.
- Myristoyl-ACP + Malonyl-acyl-carrierprotein- <-> CO2 + 3-oxohexadecanoyl-acp + ACP in the cytosol. 3-oxoacyl-[acyl-carrier-protein] synthase (EC 2.3.1.179, 2.3.1.180, 2.3.1.41), encoded by hcb:HCBAA847_0456.
- NADP + 2 H+ + R-3-hydroxypalmitoyl-acyl-carrierprotein- <-> 3-oxohexadecanoyl-acp + NADPH in the cytosol. (3R)-3-Hydroxypalmitoyl-[acyl-carrier-protein]:NADP+ oxidoreductase (EC 1.1.1.100, 2.3.1.85, 2.3.1.86), encoded by hcb:HCBAA847_1231 or hcb:HCBAA847_1221 or keb:GXN75_11685 or hcb:HCBAA847_0016 or vaf:D1115_14235 or cux:CUP3940_0189 or pswu:SY83_07680 or anm:GFC28_1267 or pmx:PERMA_1399 or hcp:HCN_1136 or hcp:HCN_0435.
- Dodecanoyl-ACP + Malonyl-acyl-carrierprotein- <-> CO2 + 3-oxotetradecanoyl-acp + ACP in the cytosol. Beta-Ketoacyl-Acp Synthetase (EC 2.3.1.179, 2.3.1.180, 2.3.1.41), encoded by hcb:HCBAA847_0456.
- NADP + HMA <-> 3-oxotetradecanoyl-acp + NADPH in the cytosol. 3-Oxo-Meristoyl-[Acyl-Carrier Protein] Reductase (EC 1.1.1.100, 2.3.1.85, 2.3.1.86), encoded by hcb:HCBAA847_1231 or hcb:HCBAA847_1221 or keb:GXN75_11685 or hcb:HCBAA847_0016 or vaf:D1115_14235 or cux:CUP3940_0189 or pswu:SY83_07680 or anm:GFC28_1267 or pmx:PERMA_1399 or hcp:HCN_1136 or hcp:HCN_0435.
- Hexanoyl-ACP + H+ + Malonyl-acyl-carrierprotein- <-> CO2 + 3-oxooctanoyl-acp + ACP in the cytosol. 3-oxo-octanoyl-[acyl-carrier protein] synthase (EC 2.3.1.179, 2.3.1.180, 2.3.1.41), encoded by hcb:HCBAA847_0456.
- NADP + (R)-3-Hydroxyoctanoyl-[acyl-carrier protein] <-> 3-oxooctanoyl-acp + NADPH + H+ in the cytosol. (3R)-3-Hydroxyoctanoyl-[acyl-carrier-protein]:NADP+ oxidoreductase (EC 1.1.1.100, 2.3.1.85, 2.3.1.86), encoded by hcb:HCBAA847_1231 or hcb:HCBAA847_1221 or keb:GXN75_11685 or hcb:HCBAA847_0016 or vaf:D1115_14235 or cux:CUP3940_0189 or pswu:SY83_07680 or anm:GFC28_1267 or pmx:PERMA_1399 or hcp:HCN_1136 or hcp:HCN_0435.
- Acetyl-ACP + Malonyl-acyl-carrierprotein- <-> CO2 + Acetoacetyl-ACP + ACP in the cytosol. Acetoacetyl-[Acyl-Carrier Protein] Synthase (EC 2.3.1.179, 2.3.1.180, 2.3.1.41), encoded by hcb:HCBAA847_0456.
- NADP + (R)-3-Hydroxybutanoyl-[acyl-carrier protein] <-> Acetoacetyl-ACP + NADPH in the cytosol. (3R)-3-Hydroxybutanoyl-[acyl-carrier protein]:NADP+ oxidoreductase (EC 1.1.1.100, 2.3.1.85, 2.3.1.86), encoded by hcb:HCBAA847_1231 or hcb:HCBAA847_1221 or keb:GXN75_11685 or hcb:HCBAA847_0016 or vaf:D1115_14235 or cux:CUP3940_0189 or pswu:SY83_07680 or anm:GFC28_1267 or pmx:PERMA_1399 or hcp:HCN_1136 or hcp:HCN_0435.
- Decanoyl-ACP + Malonyl-acyl-carrierprotein- <-> CO2 + 3-oxododecanoyl-acp + ACP in the cytosol. 3-oxo-dodecanoyl-[acyl-carrier protein] synthase (EC 2.3.1.179, 2.3.1.180, 2.3.1.41), encoded by hcb:HCBAA847_0456.
- NADP + D-3-Hydroxydodecanoyl-[acp] <-> 3-oxododecanoyl-acp + NADPH in the cytosol. 3-Oxo-Dodecanoyl-[Acyl-Carrier Protein] Reductase (EC 1.1.1.100, 2.3.1.85, 2.3.1.86), encoded by hcb:HCBAA847_1231 or hcb:HCBAA847_1221 or keb:GXN75_11685 or hcb:HCBAA847_0016 or vaf:D1115_14235 or cux:CUP3940_0189 or pswu:SY83_07680 or anm:GFC28_1267 or pmx:PERMA_1399 or hcp:HCN_1136 or hcp:HCN_0435.
- hexadecanoyl-acp + H+ + Malonyl-acyl-carrierprotein- <-> CO2 + ACP + 3-Oxostearoyl-[acp] in the cytosol. 3-Oxoacyl-[Acyl-Carrier-Protein] Synthase Homolog (EC 2.3.1.-, 2.3.1.179, 2.3.1.41), encoded by hcb:HCBAA847_0456.
- H2O + hexadecanoyl-acp <-> Palmitate + ACP in the cytosol. Oleoyl-[Acyl-Carrier-Protein] Hydrolase (EC 2.3.1.85, 3.1.2.14), no gene assigned.
- Palmitate + ATP + CoA -> Palmitoyl-CoA + PPi + AMP + H+ in the cytosol. Acyl-Coenzyme A Ligase (EC 6.2.1.3), encoded by hcb:HCBAA847_0020 or pft:JBW_00743 or camy:CSUIS_1506.
- 3-Oxostearoyl-[acp] + NADPH + H+ <-> NADP + 3-Hydroxystearoyl-[acp] in the cytosol. 3-oxoacyl-[acyl-carrier-protein] reductase (EC 1.1.1.100), encoded by hcb:HCBAA847_1231 or hcb:HCBAA847_1221 or keb:GXN75_11685 or hcb:HCBAA847_0016 or vaf:D1115_14235 or cux:CUP3940_0189 or pswu:SY83_07680 or anm:GFC28_1267 or pmx:PERMA_1399 or hcp:HCN_1136 or hcp:HCN_0435.
- 3-Hydroxystearoyl-[acp] <-> (2E)-Octadecenoyl-[acp] + H2O in the cytosol. 3-Hydroxyacyl-Thioester Dehydratase (EC 4.2.1.-), encoded by hcb:HCBAA847_2329 or hcb:HCBAA847_0012 or hcb:HCBAA847_0013.
- Stearoyl-[acyl-carrier protein] + NAD <-> NADH + H+ + (2E)-Octadecenoyl-[acp] in the cytosol. Trans-Octadec-2-Enoyl-[Acyl-Carrier-Protein] Reductase (EC 1.3.1.-, 1.3.1.9), encoded by hcp:HCN_1899.
- NAD + Octanoyl-ACP <-> NADH + H+ + (2E)-Octenoyl-[acp] in the cytosol. Trans Oct-2-Enoyl-[Acp] Reductase (EC 1.3.1.9, 2.3.1.86), encoded by hcp:HCN_1899.
- D-3-Hydroxyhexanoyl-[acp] <-> (2E)-Hexenoyl-[acp] + H2O in the cytosol. Fatty-Acid Synthase (EC 2.3.1.85, 2.3.1.86, 4.2.1.58), encoded by hcb:HCBAA847_2329 or hcb:HCBAA847_0012 or hcb:HCBAA847_0013.
- NADPH + H+ + (2E)-Hexenoyl-[acp] <-> NADP + Hexanoyl-ACP in the cytosol. Enoyl-[Acyl-Carrier-Protein] Reductase (Nadph) (N-C6:0) (EC 1.3.1.10, 1.3.1.39, 2.3.1.85), encoded by hcp:HCN_1899.
- NAD + Hexanoyl-ACP <-> NADH + H+ + (2E)-Hexenoyl-[acp] in the cytosol. Trans Hex-2-Enoyl-[Acp]-Reductase (EC 1.3.1.9, 2.3.1.86), encoded by hcp:HCN_1899.
- (R)-3-Hydroxydecanoyl-[acyl-carrier protein] <-> (2E)-Decenoyl-[acp] + H2O + H+ in the cytosol. Fatty-Acid Synthase (EC 2.3.1.85, 2.3.1.86, 4.2.1.58), encoded by hcb:HCBAA847_2329 or hcb:HCBAA847_0012 or hcb:HCBAA847_0013.
- NAD + Decanoyl-ACP <-> NADH + 2 H+ + (2E)-Decenoyl-[acp] in the cytosol. 2enoyl-acp reductase (c10:0) (EC 1.3.1.9, 2.3.1.86), encoded by hcp:HCN_1899.
- NADPH + 2 H+ + (2E)-Decenoyl-[acp] <-> NADP + Decanoyl-ACP in the cytosol. Enoyl-[Acyl-Carrier-Protein] Reductase (Nadph) (N-C10:0) (EC 1.3.1.10, 2.3.1.85), encoded by hcp:HCN_1899.
- (R)-3-Hydroxybutanoyl-[acyl-carrier protein] <-> But-2-enoyl-[acyl-carrier protein] + H2O in the cytosol. Crotonoyl-[Acyl-Carrier-Protein] Hydratase (EC 4.2.1.58), encoded by hcb:HCBAA847_2329 or hcb:HCBAA847_0012 or hcb:HCBAA847_0013.
- NAD + Butyryl-ACP <-> NADH + 2 H+ + But-2-enoyl-[acyl-carrier protein] in the cytosol. 2enoyl-acp reductase (c4:0) (EC 1.3.1.9, 2.3.1.86), encoded by hcp:HCN_1899.
- NADPH + 2 H+ + But-2-enoyl-[acyl-carrier protein] <-> NADP + Butyryl-ACP in the cytosol. Enoyl-[Acyl-Carrier-Protein] Reductase (Nadph) (N-C4:0) (EC 1.3.1.10), encoded by hcp:HCN_1899.
- D-3-Hydroxydodecanoyl-[acp] <-> (2E)-Dodecenoyl-[acp] + H2O in the cytosol. Fatty-Acid Synthase (EC 2.3.1.85, 2.3.1.86, 4.2.1.58), encoded by hcb:HCBAA847_2329 or hcb:HCBAA847_0012 or hcb:HCBAA847_0013.
- NAD + Dodecanoyl-ACP <-> NADH + 2 H+ + (2E)-Dodecenoyl-[acp] in the cytosol. Trans Dodec-2-Enoyl-[Acp] Reductase (EC 1.3.1.9, 2.3.1.86), encoded by hcp:HCN_1899.
- NADPH + 2 H+ + (2E)-Dodecenoyl-[acp] <-> NADP + Dodecanoyl-ACP in the cytosol. Enoyl-[Acyl-Carrier-Protein] Reductase (Nadph) (N-C12:0) (EC 1.3.1.10, 1.3.1.39, 2.3.1.85), encoded by hcp:HCN_1899.
- HMA <-> (2E)-Tetradecenoyl-[acp] + H2O in the cytosol. Fatty-Acid Synthase (EC 2.3.1.85, 2.3.1.86, 4.2.1.59), encoded by hcb:HCBAA847_2329 or hcb:HCBAA847_0012 or hcb:HCBAA847_0013.
- NAD + Myristoyl-ACP <-> NADH + 2 H+ + (2E)-Tetradecenoyl-[acp] in the cytosol. C-acyltransferase(decarboxylating, oxoacyl- and enoyl-reducing) (EC 1.3.1.9, 2.3.1.86), encoded by hcp:HCN_1899.
- NADP + Myristoyl-ACP <-> NADPH + 2 H+ + (2E)-Tetradecenoyl-[acp] in the cytosol. C-acyltransferase(decarboxylating, oxoacyl- and enoyl-reducing and (EC 1.3.1.10, 2.3.1.85), encoded by hcp:HCN_1899.
- R-3-hydroxypalmitoyl-acyl-carrierprotein- + 2 H+ <-> (2E)-Hexadecenoyl-[acp] + H2O in the cytosol. Fatty-Acid Synthase (EC 2.3.1.85, 2.3.1.86, 4.2.1.61), encoded by hcb:HCBAA847_2329 or hcb:HCBAA847_0012 or hcb:HCBAA847_0013.
- NADPH + H+ + (2E)-Hexadecenoyl-[acp] <-> NADP + hexadecanoyl-acp in the cytosol. Hexadecanoyl-[Acyl-Carrier Protein:Malonyl-Coa (EC 1.3.1.10, 2.3.1.85), encoded by hcp:HCN_1899.
- NAD + hexadecanoyl-acp <-> NADH + H+ + (2E)-Hexadecenoyl-[acp] in the cytosol. 2enoyl-acp reductase (c16:0) (EC 1.3.1.9, 2.3.1.86), encoded by hcp:HCN_1899.
- ATP + Acetyl-CoA + H2CO3 -> Malonyl-CoA + ADP + Phosphate + H+ in the cytosol. ACCOACr (EC 6.4.1.2), encoded by hcp:HCN_1536 or hcb:HCBAA847_1763 or hcb:HCBAA847_0455 or hcb:HCBAA847_2259.